Pathway: Ascorbate and aldarate metabolism - Chryseobacterium sp. 3008163
KEGG pathway chrs00053
Organism: Chryseobacterium sp. 3008163 (Prokaryotes > Bacteria > Bacteroidota > Chryseobacterium)
The steps and any description are KEGG's general ones. This genome's genes are matched to them by orthology.
Only part of this genome's gene assignments is listed here.
Class: Metabolism > Carbohydrate metabolism

UDP-GlcA/GalA biosynthesis, UDP-Glc => UDP-GlcA => UDP-GalA (module M00999, complete in this genome)
1. UDP-glucose => UDP-glucuronate. UDP-glucose + H2O + 2 NAD+ <=> UDP-glucuronate + 2 NADH + 2 H+ (R00286, EC 1.1.1.22). Catalysed by UDPglucose 6-dehydrogenase: EAG08_09335.
2. UDP-glucuronate <=> UDP-D-galacturonate (R01385, EC 5.1.3.6). Catalysed by UDP-glucuronate 4-epimerase: EAG08_11875.

Further reactions
L-Gulonate <=> L-Gulono-1,4-lactone. L-Gulono-1,4-lactone + H2O <=> L-Gulonate (R02933, EC 3.1.1.17). Catalysed by gluconolactonase: EAG08_04720.
L-Ribulose 5-phosphate <=> D-Xylulose 5-phosphate (R05850, EC 5.1.3.4). Catalysed by L-ribulose-5-phosphate 4-epimerase: EAG08_00560.
D-Glucuronolactone <=> D-Glucarate. D-Glucuronolactone + NAD+ + 2 H2O <=> D-Glucarate + NADH + H+ (R02957, EC 1.2.1.3). Catalysed by aldehyde dehydrogenase (NAD+): EAG08_19545.
2,5-Dioxopentanoate <=> 2-Oxoglutarate. 2,5-Dioxopentanoate + NADP+ + H2O <=> 2-Oxoglutarate + NADPH + H+ (R00264, EC 1.2.1.3). Catalysed by aldehyde dehydrogenase (NAD+): EAG08_19545.

Modules complete in this genome
UDP-GlcA/GalA biosynthesis, UDP-Glc => UDP-GlcA => UDP-GalA (M00999)
